One subsystem of myb71 (jotech/gapseq), a genome-scale metabolic model of an organism or community that the file does not name: 4 reactions and 2 genes.

reaction | equation | compartment | EC | gene rule | PMID
10-Formyltetrahydrofolate amidohydrolase | H2O + 10-Formyltetrahydrofolate => H+ + Formate + Tetrahydrofolate | cytosol | 3.5.1.10 | MYb71_1_1948 | -
formaldehyde thf binding | Formaldehyde + Tetrahydrofolate => H2O + 5-10-Methylenetetrahydrofolate | cytosol | - | - | -
5,10-methylenetetrahydrofolate:NADP+ oxidoreductase | NADP + 5-10-Methylenetetrahydrofolate <=> NADPH + 5-10-Methenyltetrahydrofolate | cytosol | 1.5.1.5 | MYb71_2_831 | -
5,10-Methenyltetrahydrofolate 5-hydrolase(decyclizing) | H2O + 5-10-Methenyltetrahydrofolate <=> H+ + 10-Formyltetrahydrofolate | cytosol | 3.5.4.9 | MYb71_2_831 | -

Subsystem: formaldehyde oxidation VII (THF pathway)